Purine Degradation (SMP0452050)

Organism: Bacteroides fragilis NCTC 9343
Category: Metabolite Pathway / Metabolic
Propagated by homology from SMP0001901

Description
Pseudouridine is phosphorylated by interacting with atp and a psuK resulting in the release of an ADP, a hydrogen ion and a pseudouridine 5'-phosphate. The latter compound then reacts with water through a pseudouridine 5'-phosphate glycosidase resulting in the release of a uracil and D-ribofuranose 5-phosphate